Amino acids and related molecules in an organism or community that the file does not name
Subsystem of SRR9274966.asm1 (Gibbons-Lab/2021_microbiome_course_data), a genome-scale metabolic model of an organism or community that the file does not name. It holds 17 reactions and 10 genes.
The model file names no subsystems; reactions are grouped by the subsystem or pathway that their identifiers have in BiGG, VMH, KEGG or MetaCyc, so a group may be only a fragment of its pathway.

- Acetyl-CoA + H2O + 2,3,4,5-Tetrahydrodipicolinate <-> N Acetyl L 2 amino 6 oxopimelate + CoA in the cytosol. Tetrahydrodipicolinate acetyltransferase (EC 2.3.1.-, 2.3.1.89), no gene assigned.
- N Acetyl L 2 amino 6 oxopimelate + L-Glutamate -> N6 Acetyl LL 2 6 diaminopimelate + 2-Oxoglutarate in the cytosol. Acetyl L L diaminopimelate aminotransferase, encoded by k141_16_79.
- N6 Acetyl LL 2 6 diaminopimelate + H2O <-> LL-2,6-Diaminoheptanedioate + Acetate in the cytosol. N6 acetyl LL 2 6 diaminoheptanedioate amidohydrolase, no gene assigned.
- (R)-2,3-Dihydroxy-3-methylpentanoate -> R 2 Oxo 3 methylpentanoate + H2O in the cytosol. Dihydroxy acid dehydratase  2 3 dihydroxy 3 methylpentanoate, encoded by k141_65_62.
- H2O + L-Isoleucine + NAD+ <-> R 2 Oxo 3 methylpentanoate + H+ + NADH + Ammonium in the cytosol. Isoleucine dehydrogenase (EC 1.4.1.20, 1.4.1.9), no gene assigned.
- L-Glutamine + 5-[(5-phospho-1-deoxyribulos-1-ylamino)methylideneamino]-1-(5-phosphoribosyl)imidazole-4-carboxamide -> 5-Amino-1-(5-Phospho-D-ribosyl)imidazole-4-carboxamide + D-erythro-1-(Imidazol-4-yl)glycerol 3-phosphate + L-Glutamate + H+ in the cytosol. Imidazole glycerol 3 phosphate synthase (EC 2.4.2.-, 4.1.3.-), encoded by k141_54_51 or (k141_40_153 and k141_54_51).
- D-erythro-1-(Imidazol-4-yl)glycerol 3-phosphate -> H2O + 3-(Imidazol-4-yl)-2-oxopropyl phosphate in the cytosol. Imidazoleglycerol phosphate dehydratase (EC 4.2.1.19), encoded by k141_40_155.
- N2-Acetyl-L-ornithine + L-Glutamate <-> N-Acetyl-L-glutamate + L Ornithine in the cytosol. Ornithine transacetylase (EC 2.3.1.35), encoded by k141_28_86.
- Carbamoyl phosphate + L Ornithine <-> L-Citrulline + H+ + Phosphate in the cytosol. Ornithine carbamoyltransferase (EC 2.1.3.3), encoded by k141_28_83.
- L Methionine S oxide + Reduced thioredoxin -> H2O + L-Methionine + Oxidized thioredoxin in the cytosol. L methionine S oxide reductase  trdrd (EC 1.8.4.13, 1.8.4.14), encoded by k141_16_18.
- Hydrogen peroxide + L-Methionine -> H2O + L methionine R oxide in the cytosol. L methionine R oxide  H2O2, encoded by k141_16_18.
- L methionine R oxide + Reduced thioredoxin -> H2O + L-Methionine + Oxidized thioredoxin in the cytosol. L methionine R oxide reductase  trdrd, encoded by k141_16_18.
- H2O + 1-(5-Phosphoribosyl)-AMP -> 1-(5-Phosphoribosyl)-5-[(5-phosphoribosylamino)methylideneamino]imidazole-4-carboxamide in the cytosol. Phosphoribosyl AMP cyclohydrolase (EC 3.5.4.19), encoded by k141_54_52.
- L-Cysteate + H+ -> CO2 + Taurine in the cytosol. Sulfinoalanine decarboxylase (EC 4.1.1.15, 4.1.1.29), no gene assigned.
- Methanethiol + O-Succinyl-L-homoserine -> H+ + L-Methionine + Succinate in the cytosol. O succinylhomoserine lyase  methanethiol (EC 4.2.99.9), encoded by k141_28_179.
- L-Cysteine + H2O -> Hydrogen sulfide + Ammonium + Pyruvate in the cytosol. Tryptophanase  L cysteine (EC 4.4.1.1, 4.4.1.28, 4.4.1.8), encoded by k141_28_179.
- 2-keto-4-methylthiobutyrate + L-Aspartate -> L-Methionine + Oxaloacetate in the cytosol. 2 keto 4 methylthiobutyrate transamination, encoded by k141_16_79.

Genes: k141_16_79, k141_65_62, k141_54_51, k141_40_153, k141_40_155, k141_16_18, k141_28_83, k141_28_86, k141_54_52, k141_28_179